Biosynthesis of cofactors - Bacillus infantis (part 1 of 2)
KEGG pathway bif01240
Organism: Bacillus infantis (Prokaryotes > Bacteria > Bacilli > Bacillus)
The steps and any description are KEGG's general ones. This genome's genes are matched to them by orthology.
Class: Pathway map

## Riboflavin biosynthesis, plants and bacteria, GTP => riboflavin/FMN/FAD (module M00125, complete in this genome)
1. GTP => 2,5-Diamino-6-(5-phospho-D-ribosylamino)pyrimidin-4(3H)-one. GTP + 4 H2O <=> Formate + 2,5-Diamino-6-(5-phospho-D-ribosylamino)pyrimidin-4(3H)-one + 2 Orthophosphate (R00425, EC 3.5.4.25). Catalysed by 3,4-dihydroxy 2-butanone 4-phosphate synthase / GTP cyclohydrolase II: N288_15935.
2. 2,5-Diamino-6-(5-phospho-D-ribosylamino)pyrimidin-4(3H)-one => 5-Amino-6-(5'-phosphoribosylamino)uracil. 2,5-Diamino-6-(5-phospho-D-ribosylamino)pyrimidin-4(3H)-one + H2O <=> 5-Amino-6-(5'-phosphoribosylamino)uracil + Ammonia (R03459, EC 3.5.4.26). Catalysed by diaminohydroxyphosphoribosylaminopyrimidine deaminase / 5-amino-6-(5-phosphoribosylamino)uracil reductase: N288_15945.
3. 5-Amino-6-(5'-phosphoribosylamino)uracil => 5-Amino-6-(5'-phospho-D-ribitylamino)uracil. 5-Amino-6-(5'-phospho-D-ribitylamino)uracil + NADP+ <=> 5-Amino-6-(5'-phosphoribosylamino)uracil + NADPH + H+ (R03458, EC 1.1.1.193). Catalysed by diaminohydroxyphosphoribosylaminopyrimidine deaminase / 5-amino-6-(5-phosphoribosylamino)uracil reductase: N288_15945.
4. 5-Amino-6-(5'-phospho-D-ribitylamino)uracil => 5-Amino-6-(1-D-ribitylamino)uracil. 5-Amino-6-(5'-phospho-D-ribitylamino)uracil + H2O <=> 5-Amino-6-(1-D-ribitylamino)uracil + Orthophosphate (R07280, EC 3.1.3.104). Catalysed by 5-amino-6-(5-phospho-D-ribitylamino)uracil phosphatase: N288_07445, N288_15465.
5. New starting compound: D-Ribulose 5-phosphate => L-3,4-Dihydroxybutan-2-one 4-phosphate. D-Ribulose 5-phosphate <=> L-3,4-Dihydroxybutan-2-one 4-phosphate + Formate (R07281, EC 4.1.99.12). Catalysed by 3,4-dihydroxy 2-butanone 4-phosphate synthase / GTP cyclohydrolase II: N288_15935.
6. 5-Amino-6-(1-D-ribitylamino)uracil + L-3,4-Dihydroxybutan-2-one 4-phosphate => 6,7-Dimethyl-8-(D-ribityl)lumazine. 5-Amino-6-(1-D-ribitylamino)uracil + L-3,4-Dihydroxybutan-2-one 4-phosphate <=> 6,7-Dimethyl-8-(D-ribityl)lumazine + 2 H2O + Orthophosphate (R04457, EC 2.5.1.78). Catalysed by 6,7-dimethyl-8-ribityllumazine synthase: ribH (N288_15930).
7. 6,7-Dimethyl-8-(D-ribityl)lumazine => Riboflavin. 2 6,7-Dimethyl-8-(D-ribityl)lumazine <=> Riboflavin + 5-Amino-6-(1-D-ribitylamino)uracil (R00066, EC 2.5.1.9). Catalysed by riboflavin synthase: N288_15940.
8. Riboflavin => FMN. ATP + Riboflavin <=> ADP + FMN (R00549, EC 2.7.1.26). Catalysed by riboflavin kinase / FMN adenylyltransferase: N288_09965.
9. FMN => FAD. ATP + FMN <=> Diphosphate + FAD (R00161, EC 2.7.7.2). Catalysed by riboflavin kinase / FMN adenylyltransferase: N288_09965.

## Menaquinone biosynthesis, chorismate (+ polyprenyl-PP) => menaquinol (module M00116, complete in this genome)
1. Chorismate <=> Isochorismate (R01717, EC 5.4.4.2). Catalysed by menaquinone-specific isochorismate synthase: N288_20420.
2. Isochorismate => 2-Succinyl-5-enolpyruvyl-6-hydroxy-3-cyclohexene-1-carboxylate. Isochorismate + 2-Oxoglutarate <=> 2-Succinyl-5-enolpyruvyl-6-hydroxy-3-cyclohexene-1-carboxylate + CO2 (R08165, EC 2.2.1.9). Catalysed by 2-succinyl-5-enolpyruvyl-6-hydroxy-3-cyclohexene-1-carboxylate synthase: N288_20415.
3. 2-Succinyl-5-enolpyruvyl-6-hydroxy-3-cyclohexene-1-carboxylate => (1R,6R)-6-Hydroxy-2-succinylcyclohexa-2,4-diene-1-carboxylate. 2-Succinyl-5-enolpyruvyl-6-hydroxy-3-cyclohexene-1-carboxylate <=> (1R,6R)-6-Hydroxy-2-succinylcyclohexa-2,4-diene-1-carboxylate + Pyruvate (R08166, EC 4.2.99.20). Catalysed by 2-succinyl-6-hydroxy-2,4-cyclohexadiene-1-carboxylate synthase: N288_20410.
4. (1R,6R)-6-Hydroxy-2-succinylcyclohexa-2,4-diene-1-carboxylate => 2-Succinylbenzoate. 2-Succinylbenzoate + H2O <=> (1R,6R)-6-Hydroxy-2-succinylcyclohexa-2,4-diene-1-carboxylate (R04031, EC 4.2.1.113). Catalysed by o-succinylbenzoate synthase: N288_20395.
5. 2-Succinylbenzoate => 2-Succinylbenzoyl-CoA. ATP + 2-Succinylbenzoate + CoA <=> AMP + Diphosphate + 2-Succinylbenzoyl-CoA (R04030, EC 6.2.1.26). Catalysed by o-succinylbenzoate---CoA ligase: N288_20400.
6. 2-Succinylbenzoyl-CoA => 1,4-Dihydroxy-2-naphthoyl-CoA. 2-Succinylbenzoyl-CoA <=> 1,4-Dihydroxy-2-naphthoyl-CoA + H2O (R07263, EC 4.1.3.36). Catalysed by naphthoate synthase: N288_20405.
7. 1,4-Dihydroxy-2-naphthoyl-CoA => 1,4-Dihydroxy-2-naphthoate. 1,4-Dihydroxy-2-naphthoyl-CoA + H2O <=> 1,4-Dihydroxy-2-naphthoate + CoA (R07262, EC 3.1.2.28). Catalysed by 1,4-dihydroxy-2-naphthoyl-CoA hydrolase: N288_20800.
8. 1,4-Dihydroxy-2-naphthoate + all-trans-Polyprenyl diphosphate => Demethylmenaquinol. all-trans-Polyprenyl diphosphate + 1,4-Dihydroxy-2-naphthoate <=> Demethylmenaquinol + Diphosphate + CO2 (R10757, EC 2.5.1.74). Catalysed by 1,4-dihydroxy-2-naphthoate polyprenyltransferase: N288_20425.
9. Demethylmenaquinol => Menaquinol. Demethylmenaquinol + S-Adenosyl-L-methionine <=> Menaquinol + S-Adenosyl-L-homocysteine (R09736, EC 2.1.1.163). Catalysed by demethylmenaquinone methyltransferase / 2-methoxy-6-polyprenyl-1,4-benzoquinol methylase: N288_17045.

## Heme biosynthesis, bacteria, glutamyl-tRNA => coproporphyrin III => heme (module M00926, complete in this genome)
1. L-Glutamyl-tRNA(Glu) => (S)-4-Amino-5-oxopentanoate. L-Glutamyl-tRNA(Glu) + NADPH + H+ <=> (S)-4-Amino-5-oxopentanoate + tRNA(Glu) + NADP+ (R04109, EC 1.2.1.70). Catalysed by glutamyl-tRNA reductase: N288_19205.
2. (S)-4-Amino-5-oxopentanoate => 5-Aminolevulinate. 5-Aminolevulinate <=> (S)-4-Amino-5-oxopentanoate (R02272, EC 5.4.3.8). Catalysed by glutamate-1-semialdehyde 2,1-aminomutase: N288_05730, N288_19180.
3. 5-Aminolevulinate => Porphobilinogen. 2 5-Aminolevulinate <=> Porphobilinogen + 2 H2O (R00036, EC 4.2.1.24). Catalysed by porphobilinogen synthase: N288_19185.
4. Porphobilinogen => Hydroxymethylbilane. 4 Porphobilinogen + H2O <=> Hydroxymethylbilane + 4 Ammonia (R00084, EC 2.5.1.61). Catalysed by hydroxymethylbilane synthase: N288_19195.
5. Hydroxymethylbilane => Uroporphyrinogen III. Hydroxymethylbilane <=> Uroporphyrinogen III + H2O (R03165, EC 4.2.1.75). Catalysed by uroporphyrinogen-III synthase: N288_19190.
6. Uroporphyrinogen III => Coproporphyrinogen III. Uroporphyrinogen III <=> Coproporphyrinogen III + 4 CO2 (R03197, EC 4.1.1.37). Catalysed by uroporphyrinogen decarboxylase: hemE (N288_07000).
7. Coproporphyrinogen III => Coproporphyrin III. Coproporphyrinogen III + 3 Oxygen <=> Coproporphyrin III + 3 Hydrogen peroxide (R04178, EC 1.3.3.15). Catalysed by protoporphyrinogen/coproporphyrinogen III oxidase: N288_06710.
8. Coproporphyrin III => Fe-coproporphyrin III. Fe-coproporphyrin III + 2 H+ <=> Coproporphyrin III + Fe2+ (R11329, EC 4.99.1.9). Catalysed by protoporphyrin/coproporphyrin ferrochelatase: N288_07005.
9. Fe-coproporphyrin III => Heme. Fe-coproporphyrin III + 2 Hydrogen peroxide <=> Heme + 2 CO2 + 4 H2O (R11522, EC 1.3.98.5). Catalysed by hydrogen peroxide-dependent heme synthase: N288_24050.

## Tetrahydrofolate biosynthesis, GTP => THF (module M00126, complete in this genome)
1. GTP => Formamidopyrimidine nucleoside triphosphate. GTP + H2O <=> Formamidopyrimidine nucleoside triphosphate (R00428, EC 3.5.4.16). Catalysed by GTP cyclohydrolase IA: N288_17060.
2. Formamidopyrimidine nucleoside triphosphate => 2,5-Diaminopyrimidine nucleoside triphosphate. Formamidopyrimidine nucleoside triphosphate + H2O <=> 2,5-Diaminopyrimidine nucleoside triphosphate + Formate (R05046, EC 3.5.4.16). Catalysed by GTP cyclohydrolase IA: N288_17060.
3. 2,5-Diaminopyrimidine nucleoside triphosphate <=> 2,5-Diamino-6-(5'-triphosphoryl-3',4'-trihydroxy-2'-oxopentyl)-amino-4-oxopyrimidine (R05048, EC 3.5.4.16). Catalysed by GTP cyclohydrolase IA: N288_17060.
4. 2,5-Diamino-6-(5'-triphosphoryl-3',4'-trihydroxy-2'-oxopentyl)-amino-4-oxopyrimidine => 7,8-Dihydroneopterin 3'-triphosphate. 7,8-Dihydroneopterin 3'-triphosphate + H2O <=> 2,5-Diamino-6-(5'-triphosphoryl-3',4'-trihydroxy-2'-oxopentyl)-amino-4-oxopyrimidine (R04639, EC 3.5.4.16). Catalysed by GTP cyclohydrolase IA: N288_17060.
5. 7,8-Dihydroneopterin 3'-triphosphate => Dihydroneopterin phosphate. 7,8-Dihydroneopterin 3'-triphosphate + H2O <=> Dihydroneopterin phosphate + Diphosphate (R04638, EC 3.6.1.67). Catalysed by dihydroneopterin triphosphate diphosphatase: N288_11145.
6. Dihydroneopterin phosphate => 7,8-Dihydroneopterin. Reaction R04621. No gene is listed for this step.
- Alternative to steps 5-6: 7,8-Dihydroneopterin 3'-triphosphate => 7,8-Dihydroneopterin. 7,8-Dihydroneopterin 3'-triphosphate + 3 H2O <=> 7,8-Dihydroneopterin + 3 Orthophosphate (R04620, EC 3.1.3.1). Catalysed by alkaline phosphatase: N288_25580.
7. 7,8-Dihydroneopterin => 6-(Hydroxymethyl)-7,8-dihydropterin. 7,8-Dihydroneopterin <=> Glycolaldehyde + 6-(Hydroxymethyl)-7,8-dihydropterin (R03504, EC 4.1.2.25). Catalysed by 7,8-dihydroneopterin aldolase/epimerase/oxygenase: N288_00480.
8. 6-(Hydroxymethyl)-7,8-dihydropterin => 6-Hydroxymethyl-7,8-dihydropterin diphosphate. ATP + 6-(Hydroxymethyl)-7,8-dihydropterin <=> AMP + 6-Hydroxymethyl-7,8-dihydropterin diphosphate (R03503, EC 2.7.6.3). Catalysed by 2-amino-4-hydroxy-6-hydroxymethyldihydropteridine diphosphokinase: N288_00485.
9. From the product of step 7: 6-(Hydroxymethyl)-7,8-dihydropterin => Dihydropteroate. 6-(Hydroxymethyl)-7,8-dihydropterin + 4-Aminobenzoate <=> Dihydropteroate + H2O (R03066, EC 2.5.1.15). Catalysed by dihydropteroate synthase: N288_00475.
10. From the product of step 8: 6-Hydroxymethyl-7,8-dihydropterin diphosphate => Dihydropteroate. 6-Hydroxymethyl-7,8-dihydropterin diphosphate + 4-Aminobenzoate <=> Diphosphate + Dihydropteroate (R03067, EC 2.5.1.15). Catalysed by dihydropteroate synthase: N288_00475.
11. Dihydropteroate => Dihydrofolate. ATP + Dihydropteroate + L-Glutamate <=> ADP + Orthophosphate + Dihydrofolate (R02237, EC 6.3.2.12, 6.3.2.17). Catalysed by dihydrofolate synthase / folylpolyglutamate synthase: N288_19155.
12. Dihydrofolate <=> Tetrahydrofolate. Tetrahydrofolate + NAD+ <=> Dihydrofolate + NADH + H+ (R00936, EC 1.5.1.3). Catalysed by dihydrofolate reductase: N288_16345. Alternatively: Tetrahydrofolate + NADP+ <=> Dihydrofolate + NADPH + H+ (R00939, EC 1.5.1.3). Catalysed by dihydrofolate reductase: N288_16345.

## Siroheme biosynthesis, glutamyl-tRNA => siroheme (module M00846, complete in this genome)
1. L-Glutamyl-tRNA(Glu) => (S)-4-Amino-5-oxopentanoate. Reaction R04109 (N288_19205), as in step 1 of module M00926.
2. (S)-4-Amino-5-oxopentanoate => 5-Aminolevulinate. Reaction R02272 (N288_05730, N288_19180), as in step 2 of module M00926.
3. 5-Aminolevulinate => Porphobilinogen. Reaction R00036 (N288_19185), as in step 3 of module M00926.
4. Porphobilinogen => Hydroxymethylbilane. Reaction R00084 (N288_19195), as in step 4 of module M00926.
5. Hydroxymethylbilane => Uroporphyrinogen III. Reaction R03165 (N288_19190), as in step 5 of module M00926.
6. Uroporphyrinogen III => Precorrin 2. 2 S-Adenosyl-L-methionine + Uroporphyrinogen III <=> 2 S-Adenosyl-L-homocysteine + Precorrin 2 (R03194, EC 2.1.1.107). Catalysed by uroporphyrin-III C-methyltransferase: N288_13260.
7. Precorrin 2 => Sirohydrochlorin. Precorrin 2 + NAD+ <=> Sirohydrochlorin + NADH + H+ (R03947, EC 1.3.1.76). Catalysed by precorrin-2 dehydrogenase: N288_13250.
8. Sirohydrochlorin => Siroheme. Siroheme + 2 H+ <=> Fe2+ + Sirohydrochlorin (R02864, EC 4.99.1.4). Catalysed by sirohydrochlorin ferrochelatase: N288_13255.

## Pyrimidine ribonucleotide biosynthesis, UMP => UDP/UTP,CDP/CTP (module M00052, complete in this genome)
1. UMP <=> UDP. ATP + UMP <=> ADP + UDP (R00158, EC 2.7.4.22). Catalysed by uridylate kinase: pyrH (N288_09865).
2. UDP <=> UTP. ATP + UDP <=> ADP + UTP (R00156, EC 2.7.4.6). Catalysed by nucleoside-diphosphate kinase: N288_17035.
3. UTP => CTP. ATP + UTP + Ammonia <=> ADP + Orthophosphate + CTP (R00571, EC 6.3.4.2). Catalysed by CTP synthase: pyrG (N288_23910). Alternatively: ATP + UTP + L-Glutamine + H2O <=> ADP + Orthophosphate + CTP + L-Glutamate (R00573, EC 6.3.4.2). Catalysed by CTP synthase: pyrG.
4. CTP <=> CDP. ATP + CDP <=> ADP + CTP (R00570, EC 2.7.4.6). Catalysed by nucleoside-diphosphate kinase: N288_17035.

## NAD biosynthesis, aspartate => quinolinate => NAD (module M00115, complete in this genome)
1. L-Aspartate => Iminoaspartate. L-Aspartate + Oxygen <=> Iminoaspartate + Hydrogen peroxide (R00481, EC 1.4.3.16). Catalysed by L-aspartate oxidase: N288_18955.
2. Iminoaspartate => Quinolinate. Quinolinate + 2 H2O + Orthophosphate <=> Iminoaspartate + Glycerone phosphate (R04292, EC 2.5.1.72). Catalysed by quinolinate synthase: N288_18945.
3. Quinolinate => Nicotinate D-ribonucleotide. Nicotinate D-ribonucleotide + Diphosphate + CO2 <=> Quinolinate + 5-Phospho-alpha-D-ribose 1-diphosphate (R03348, EC 2.4.2.19). Catalysed by nicotinate-nucleotide pyrophosphorylase (carboxylating): N288_18950.
4. Nicotinate D-ribonucleotide => Deamino-NAD+. ATP + Nicotinate D-ribonucleotide <=> Diphosphate + Deamino-NAD+ (R03005, EC 2.7.7.18). Catalysed by nicotinate-nucleotide adenylyltransferase: N288_18575.
5. Deamino-NAD+ => NAD+. ATP + Deamino-NAD+ + Ammonia <=> AMP + Diphosphate + NAD+ (R00189, EC 6.3.1.5). Catalysed by NAD+ synthase: nadE (N288_12340).

## Pantothenate biosynthesis, valine/L-aspartate => pantothenate (module M00119, complete in this genome)
1. L-Valine <=> 3-Methyl-2-oxobutanoic acid. L-Valine + 2-Oxoglutarate <=> 3-Methyl-2-oxobutanoic acid + L-Glutamate (R01214, EC 2.6.1.42). Catalysed by branched-chain amino acid aminotransferase: N288_11905, N288_19295.
2. 3-Methyl-2-oxobutanoic acid => 2-Dehydropantoate. 5,10-Methylenetetrahydrofolate + 3-Methyl-2-oxobutanoic acid + H2O <=> Tetrahydrofolate + 2-Dehydropantoate (R01226, EC 2.1.2.11). Catalysed by 3-methyl-2-oxobutanoate hydroxymethyltransferase: panB (N288_16895).
3. 2-Dehydropantoate => (R)-Pantoate. (R)-Pantoate + NADP+ <=> 2-Dehydropantoate + NADPH + H+ (R02472, EC 1.1.1.169). Catalysed by 2-dehydropantoate 2-reductase: N288_09125, N288_12605.
4. New starting compound: L-Aspartate => beta-Alanine. L-Aspartate <=> beta-Alanine + CO2 (R00489, EC 4.1.1.11). Catalysed by aspartate 1-decarboxylase: N288_16885.
5. (R)-Pantoate + beta-Alanine => Pantothenate. ATP + (R)-Pantoate + beta-Alanine <=> AMP + Diphosphate + Pantothenate (R02473, EC 6.3.2.1). Catalysed by pantoate--beta-alanine ligase: N288_16890.

## Coenzyme A biosynthesis, pantothenate => CoA (module M00120, complete in this genome)
1. Pantothenate => D-4'-Phosphopantothenate. ATP + Pantothenate <=> ADP + D-4'-Phosphopantothenate (R03018, EC 2.7.1.33). Catalysed by type III pantothenate kinase: N288_00440; type II pantothenate kinase: N288_10940.
2. D-4'-Phosphopantothenate => (R)-4'-Phosphopantothenoyl-L-cysteine. CTP + D-4'-Phosphopantothenate + L-Cysteine <=> CMP + Diphosphate + (R)-4'-Phosphopantothenoyl-L-cysteine (R04231, EC 6.3.2.5). Catalysed by phosphopantothenoylcysteine decarboxylase / phosphopantothenate---cysteine ligase: N288_09400.
3. (R)-4'-Phosphopantothenoyl-L-cysteine => Pantetheine 4'-phosphate. (R)-4'-Phosphopantothenoyl-L-cysteine <=> Pantetheine 4'-phosphate + CO2 (R03269, EC 4.1.1.36). Catalysed by phosphopantothenoylcysteine decarboxylase / phosphopantothenate---cysteine ligase: N288_09400.
4. Pantetheine 4'-phosphate => Dephospho-CoA. ATP + Pantetheine 4'-phosphate <=> Diphosphate + Dephospho-CoA (R03035, EC 2.7.7.3). Catalysed by pantetheine-phosphate adenylyltransferase: N288_09060.
5. Dephospho-CoA => CoA. ATP + Dephospho-CoA <=> ADP + CoA (R00130, EC 2.7.1.24). Catalysed by dephospho-CoA kinase: N288_19550.

## Adenine ribonucleotide biosynthesis, IMP => ADP,ATP (module M00049, complete in this genome)
1. IMP => N6-(1,2-Dicarboxyethyl)-AMP. GTP + IMP + L-Aspartate <=> GDP + Orthophosphate + N6-(1,2-Dicarboxyethyl)-AMP (R01135, EC 6.3.4.4). Catalysed by adenylosuccinate synthase: N288_25900.
2. N6-(1,2-Dicarboxyethyl)-AMP => AMP. N6-(1,2-Dicarboxyethyl)-AMP <=> Fumarate + AMP (R01083, EC 4.3.2.2). Catalysed by adenylosuccinate lyase: N288_01670.
3. AMP => ADP. ATP + AMP <=> 2 ADP (R00127, EC 2.7.4.3). Catalysed by adenylate kinase: N288_00845.
4. ADP => ATP. ATP + NDP <=> ADP + Nucleoside triphosphate (R00331, EC 2.7.4.6). Catalysed by nucleoside-diphosphate kinase: N288_17035.

## C1-unit interconversion, prokaryotes (module M00140, complete in this genome)
1. Tetrahydrofolate => 5,10-Methylenetetrahydrofolate. 5,10-Methylenetetrahydrofolate + Glycine + H2O <=> Tetrahydrofolate + L-Serine (R00945, EC 2.1.2.1). Catalysed by glycine hydroxymethyltransferase: N288_23760.
2. 5,10-Methylenetetrahydrofolate <=> 5,10-Methenyltetrahydrofolate. 5,10-Methylenetetrahydrofolate + NADP+ <=> 5,10-Methenyltetrahydrofolate + NADPH (R01220, EC 1.5.1.5). Catalysed by methylenetetrahydrofolate dehydrogenase (NADP+) / methenyltetrahydrofolate cyclohydrolase: N288_15885.
3. 5,10-Methenyltetrahydrofolate <=> 10-Formyltetrahydrofolate. 5,10-Methenyltetrahydrofolate + H2O <=> 10-Formyltetrahydrofolate + H+ (R01655, EC 3.5.4.9). Catalysed by methylenetetrahydrofolate dehydrogenase (NADP+) / methenyltetrahydrofolate cyclohydrolase: N288_15885.
4. 10-Formyltetrahydrofolate => Tetrahydrofolate. Tetrahydrofolate + Formate + ATP <=> ADP + Orthophosphate + 10-Formyltetrahydrofolate (R00943, EC 6.3.4.3). Catalysed by formate--tetrahydrofolate ligase: N288_16490.

## Lipoic acid biosynthesis, animals and bacteria, octanoyl-ACP => dihydrolipoyl-H => dihydrolipoyl-E2 (module M00883, complete in this genome)
1. Octanoyl-[acp] => [Glycine cleavage system H]-N6-octanoyl-L-lysine. Octanoyl-[acp] + Glycine cleavage system H <=> [Glycine cleavage system H]-N6-octanoyl-L-lysine + Acyl-carrier protein (R12428, EC 2.3.1.181). Catalysed by lipoyl(octanoyl) transferase: N288_17965.
2. [Glycine cleavage system H]-N6-octanoyl-L-lysine => Dihydrolipoylprotein. [Glycine cleavage system H]-N6-octanoyl-L-lysine + [Fe-S] cluster scaffold protein carrying a [4Fe-4S]2+ cluster + 2 S-Adenosyl-L-methionine + 2 Reduced [2Fe-2S] ferredoxin + 8 H+ <=> Dihydrolipoylprotein + [Fe-S] cluster scaffold protein + 2 Hydrogen sulfide + 4 Fe2+ + 2 L-Methionine + 2 5'-Deoxyadenosine + 2 Oxidized [2Fe-2S] ferredoxin (R12424, EC 2.8.1.8). Catalysed by lipoyl synthase: N288_21055.
3. Dihydrolipoylprotein => Enzyme N6-(dihydrolipoyl)lysine. Dihydrolipoylprotein + Lipoyl-carrier protein E2 <=> Glycine cleavage system H + Enzyme N6-(dihydrolipoyl)lysine (R12432, EC 2.3.1.204). Catalysed by lipoyl-[GcvH]:protein N-lipoyltransferase: N288_24040.

## Heme biosynthesis, plants and bacteria, glutamate => heme (module M00121, partly present)
1. L-Glutamate => L-Glutamyl-tRNA(Glu). tRNA(Glu) + L-Glutamate + ATP <=> L-Glutamyl-tRNA(Glu) + Diphosphate + AMP (R05578, EC 6.1.1.24). Catalysed by nondiscriminating glutamyl-tRNA synthetase: N288_00630.
2. L-Glutamyl-tRNA(Glu) => (S)-4-Amino-5-oxopentanoate. Reaction R04109 (N288_19205), as in step 1 of module M00926.
3. (S)-4-Amino-5-oxopentanoate => 5-Aminolevulinate. Reaction R02272 (N288_05730, N288_19180), as in step 2 of module M00926.
4. 5-Aminolevulinate => Porphobilinogen. Reaction R00036 (N288_19185), as in step 3 of module M00926.
5. Porphobilinogen => Hydroxymethylbilane. Reaction R00084 (N288_19195), as in step 4 of module M00926.
6. Hydroxymethylbilane => Uroporphyrinogen III. Reaction R03165 (N288_19190), as in step 5 of module M00926.
7. Uroporphyrinogen III => Coproporphyrinogen III. Reaction R03197 (hemE), as in step 6 of module M00926.
8. Coproporphyrinogen III => Protoporphyrinogen IX. Coproporphyrinogen III + 2 S-Adenosyl-L-methionine <=> Protoporphyrinogen IX + 2 CO2 + 2 L-Methionine + 2 5'-Deoxyadenosine (R06895, EC 1.3.98.3). Catalysed by oxygen-independent coproporphyrinogen III oxidase: N288_06705, N288_18500.
9. Protoporphyrinogen IX => Protoporphyrin. Protoporphyrinogen IX + 3 Oxygen <=> Protoporphyrin + 3 Hydrogen peroxide (R03222, EC 1.3.3.4). Catalysed by protoporphyrinogen/coproporphyrinogen III oxidase: N288_06710.
10. Protoporphyrin => Heme. Protoporphyrin + Fe2+ <=> Heme + 2 H+ (R00310, EC 4.98.1.1). Catalysed by protoporphyrin/coproporphyrin ferrochelatase: N288_07005.

## Cobalamin biosynthesis, cobyrinate a,c-diamide => cobalamin (module M00122, partly present)
1. Cob(II)yrinate a,c diamide => Adenosyl cobyrinate a,c diamide. 2 ATP + 2 Cob(II)yrinate a,c diamide + [Reduced NADPH---hemoprotein reductase] <=> 2 Triphosphate + 2 Adenosyl cobyrinate a,c diamide + [Oxidized NADPH---hemoprotein reductase] (R12184, EC 2.5.1.17). Catalysed by cob(I)alamin adenosyltransferase: N288_01330, N288_05775.
2. Adenosyl cobyrinate a,c diamide => Adenosyl cobyrinate hexaamide. Adenosyl cobyrinate a,c diamide + 4 L-Glutamine + 4 ATP + 4 H2O <=> Adenosyl cobyrinate hexaamide + 4 L-Glutamate + 4 Orthophosphate + 4 ADP (R05225, EC 6.3.5.10). Catalysed by adenosylcobyric acid synthase: N288_01310.
3. Adenosyl cobyrinate hexaamide => Adenosyl cobinamide. ATP + Adenosyl cobyrinate hexaamide + (R)-1-Aminopropan-2-ol <=> ADP + Orthophosphate + Adenosyl cobinamide (R07302, EC 6.3.1.10). Catalysed by adenosylcobinamide-phosphate synthase: N288_01295.
